Carbon fixation in photosynthetic organisms in Prochlorococcus marinus (strain SARG / CCMP1375 / SS120)
Subsystem of Path2Models BMID000000140335, a genome-scale metabolic model of Prochlorococcus marinus (strain SARG / CCMP1375 / SS120). It holds 18 reactions and 19 genes.
The model assigns no subsystems; reactions are grouped by the KEGG pathway of their KEGG reaction, so a group may be only a fragment of its pathway. Arrows are two-way because the pipeline did not curate directions.

- D-fructofuranose 1,6-bisphosphate(4-) ⇌ D-glyceraldehyde 3-phosphate + glycerone phosphate in the intracellular. D-fructose-1,6-bisphosphate D-glyceraldehyde-3-phosphate-lyase (glycerone-phosphate-forming) (EC 4.1.2.13), encoded by Pro0855 or Pro0856.
- H(+) + NADH(2-) + 3-phosphonato-D-glyceroyl phosphate(4-) ⇌ D-glyceraldehyde 3-phosphate + NAD(+) + phosphate in the intracellular. D-glyceraldehyde-3-phosphate:NAD+ oxidoreductase (phosphorylating) (EC 1.2.1.12, 1.2.1.13, 1.2.1.59), encoded by Pro1577 or Pro0023.
- glycerone phosphate ⇌ D-glyceraldehyde 3-phosphate in the intracellular. D-glyceraldehyde-3-phosphate aldose-ketose-isomerase (EC 5.3.1.1), encoded by Pro0901.
- H(+) + 3-phosphonato-D-glyceroyl phosphate(4-) + NADPH ⇌ NADP(+) + D-glyceraldehyde 3-phosphate + phosphate in the intracellular. D-glyceraldehyde-3-phosphate:NADP+ oxidoreductase (phosphorylating) (EC 1.2.1.13, 1.2.1.59), encoded by Pro0023 or Pro1577.
- sedoheptulose 7-phosphate(2-) + D-glyceraldehyde 3-phosphate ⇌ D-xylulose 5-phosphate(2-) + D-ribose 5-phosphate in the intracellular. Sedoheptulose-7-phosphate:D-glyceraldehyde-3-phosphate glycolaldehyde transferase (EC 2.2.1.1), encoded by Pro1280 or Pro1281 or Pro1770.
- D-ribulose 5-phosphate(2-) ⇌ D-ribose 5-phosphate in the intracellular. D-ribose-5-phosphate aldose-ketose-isomerase (EC 5.3.1.20, 5.3.1.6), encoded by Pro1644.
- D-xylulose 5-phosphate(2-) ⇌ D-ribulose 5-phosphate(2-) in the intracellular. D-Ribulose-5-phosphate 3-epimerase (EC 5.1.3.1), encoded by Pro0839.
- H(+) + D-ribulose 1,5-bisphosphate(4-) + ADP ⇌ D-ribulose 5-phosphate(2-) + ATP in the intracellular. ATP:D-ribulose-5-phosphate 1-phosphotransferase (EC 2.7.1.19), encoded by Pro0861.
- D-xylulose 5-phosphate(2-) + D-erythrose 4-phosphate(2-) ⇌ D-glyceraldehyde 3-phosphate + beta-D-fructofuranose 6-phosphate(2-) in the intracellular. D-Fructose 6-phosphate:D-glyceraldehyde-3-phosphate glycolaldehyde transferase (EC 2.2.1.1), encoded by Pro1280 or Pro1281 or Pro1770.
- H2O + D-fructofuranose 1,6-bisphosphate(4-) ⇌ beta-D-fructofuranose 6-phosphate(2-) + phosphate in the intracellular. D-Fructose-1,6-bisphosphate 1-phosphohydrolase (EC 3.1.3.11), encoded by Pro0840.
- D-erythrose 4-phosphate(2-) + glycerone phosphate ⇌ sedoheptulose 1,7-bisphosphate(4-) in the intracellular. Sedoheptulose 1,7-bisphosphate D-glyceraldehyde-3-phosphate-lyase (EC 4.1.2.-, 4.1.2.13), encoded by Pro0855 or Pro0856.
- sedoheptulose 7-phosphate(2-) + phosphate ⇌ sedoheptulose 1,7-bisphosphate(4-) + H2O in the intracellular. Sedoheptulose 1,7-bisphosphate 1-phosphohydrolase (EC 3.1.3.11, 3.1.3.37), encoded by Pro0840.
- 3-phosphonato-D-glyceroyl phosphate(4-) + ADP ⇌ 3-phospho-D-glycerate + ATP in the intracellular. ATP:3-phospho-D-glycerate 1-phosphotransferase (EC 2.7.2.3), encoded by Pro0221.
- 2 H(+) + 2 3-phospho-D-glycerate ⇌ D-ribulose 1,5-bisphosphate(4-) + CO(2) + H2O in the intracellular. 3-phospho-D-glycerate carboxy-lyase (dimerizing; D-ribulose-1,5-bisphosphate-forming) (EC 4.1.1.39), encoded by Pro0551 or Pro0552.
- H(+) + oxaloacetate + phosphate ⇌ CO(2) + H2O + phosphoenolpyruvate in the intracellular. phosphate:oxaloacetate carboxy-lyase (adding phosphate;phosphoenolpyruvate-forming) (EC 4.1.1.31), encoded by Pro1730.
- CO(2) + ADP + phosphoenolpyruvate ⇌ ATP + oxaloacetate in the intracellular. ATP:oxaloacetate carboxy-lyase (transphosphorylating;phosphoenolpyruvate-forming) (EC 4.1.1.49), encoded by Pro1730.
- oxaloacetate + L-glutamate ⇌ 2-oxoglutarate + L-aspartate(1-) in the intracellular. L-Aspartate:2-oxoglutarate aminotransferase (EC 2.6.1.1), encoded by Pro1018.
- pyruvate + L-glutamate ⇌ 2-oxoglutarate + L-alanine zwitterion in the intracellular. L-Alanine:2-oxoglutarate aminotransferase (EC 2.6.1.2), encoded by Pro1037 or Pro1600 or Pro1018.

Genes: Pro0855, Pro0856, Pro1577, Pro0023, Pro0901, Pro0840, Pro0221, Pro1280, Pro1281, Pro1770, Pro1644, Pro0839, Pro1018, Pro1730, Pro0861, Pro0551, Pro0552, Pro1037, Pro1600